One subsystem of Path2Models BMID000000141463, a genome-scale metabolic model of Streptococcus pyogenes serotype M18 (strain MGAS8232): 8 reactions and 12 genes.
The model assigns no subsystems; reactions are grouped by the KEGG pathway of their KEGG reaction, so a group may be only a fragment of its pathway. Arrows are two-way because the pipeline did not curate directions.

- H(+) + beta-D-glucose 6-phosphate(2-) + ADP ⇌ ATP + D-glucopyranose in the intracellular. ATP:D-glucose 6-phosphotransferase (EC 2.7.1.1, 2.7.1.2), encoded by spyM18_1546.
- H(+) + dTDP-4-dehydro-6-deoxy-L-mannose(2-) + NADPH ⇌ NADP(+) + dTDP-6-deoxy-beta-L-mannose in the intracellular. dTDP-6-deoxy-L-talose:NADP+ 4-oxidoreductase (EC 1.1.1.133, 1.1.1.134), encoded by spyM18_0843 or MetaCyc_GHJG_723_MONOMER.
- dTDP-4-dehydro-6-deoxy-L-mannose(2-) ⇌ dTDP-4-dehydro-6-deoxy-alpha-D-glucose in the intracellular. dTDP-4-dehydro-6-deoxy-D-glucose 3,5-epimerase (EC 5.1.3.13), encoded by spyM18_0992 or MetaCyc_GHJG_854_MONOMER.
- H2O + dTDP-4-dehydro-6-deoxy-alpha-D-glucose ⇌ dTDP-alpha-D-glucose in the intracellular. dTDPglucose 4,6-hydro-lyase (EC 4.2.1.46), encoded by spyM18_0993 or MetaCyc_GHJG_855_MONOMER.
- H(+) + diphosphate(3-) + dTDP-alpha-D-glucose ⇌ H(+) + dTTP(3-) + alpha-D-glucose 1-phosphate(2-) in the intracellular. dTTP:alpha-D-glucose-1-phosphate thymidylyltransferase (EC 2.7.7.24, 2.7.7.33), encoded by spyM18_0990 or MetaCyc_GHJG_853_MONOMER.
- beta-D-glucose 6-phosphate(2-) ⇌ alpha-D-glucose 1-phosphate(2-) in the intracellular. alpha-D-Glucose 1-phosphate 1,6-phosphomutase (EC 5.4.2.2, 5.4.2.5), encoded by spyM18_1176.
- beta-D-glucose 6-phosphate(2-) ⇌ 1D-myo-inositol 3-phosphate(2-) in the intracellular. 1D-myo-inositol-3-phosphate lyase (isomerizing) (EC 5.5.1.4), no gene assigned.
- H2O + 1D-myo-inositol 3-phosphate(2-) ⇌ myo-inositol + phosphate in the intracellular. 1D-myo-Inositol 3-phosphate phosphohydrolase (EC 3.1.3.25), encoded by spyM18_1196 or MetaCyc_GHJG_1034_MONOMER.

Subsystem: Streptomycin biosynthesis